Path2Models BMID000000141324: Caprolactam degradation
Organism: Salmonella paratyphi A (strain AKU_12601)
2 reactions and 2 genes.
The model assigns no subsystems; reactions are grouped by the KEGG pathway of their KEGG reaction, so a group may be only a fragment of its pathway. Arrows are two-way because the pipeline did not curate directions.

reaction | equation | compartment | EC | gene rule | PMID
(S)-3-hydroxyacyl-CoA:NAD+ oxidoreductase | H(+) + NADH(2-) + 3-oxoadipyl-CoA(5-) ⇌ 3-hydroxyadipyl-CoA + NAD(+) | intracellular | 1.1.1.157, 1.1.1.35 | SSPA0440 or SSPA3560 | -
(3S)-3-hydroxyacyl-CoA hydro-lyase | H2O + 2,3-didehydroadipoyl-CoA ⇌ 3-hydroxyadipyl-CoA | intracellular | 4.2.1.17 | SSPA0440 or SSPA3560 | -